AGORA 1.03 Clostridium sporogenes ATCC 15579: Propanoate metabolism
Organism: Clostridium sporogenes ATCC 15579
4 reactions and 7 genes.

1. Acetoacetyl Coenzyme A:Acetate Coa-Transferase, EC 6.2.1.16
   acetoacetate + ATP + Coenzyme A -> Acetoacetyl-CoA + AMP + Diphosphate  (cytosol)
   Genes: 6666666.58973.peg.286 or 6666666.58973.peg.2346

2. 2-Oxobutanoate formate lyase, EC 2.3.1, 2.3.1.54
   2-Oxobutanoate + Coenzyme A -> Formate + Propanoyl-CoA  (cytosol)
   Genes: 6666666.58973.peg.2791 or 6666666.58973.peg.361 or 6666666.58973.peg.393

3. Phosphate acetyltransferase, EC 2.3.1.222, 2.3.1.8
   hydrogenphosphate + Propanoyl-CoA -> Coenzyme A + Propanoyl phosphate  (cytosol)
   Genes: 6666666.58973.peg.2468

4. Propionate kinase, EC 2.7.2.15
   ADP + Propanoyl phosphate <-> ATP + propionate  (cytosol)
   Genes: 6666666.58973.peg.2469